Cardiolipin Biosynthesis CL(18:2(9Z,12Z)/18:2(9Z,12Z)/16:0/20:5(5Z,8Z,11Z,14Z,17Z)) (PW301083)

Organism: Mus musculus
Category: Metabolic
Propagated by homology from PW219321

Description:
Cardiolipin (CL) is an important component of the inner mitochondrial membrane where it constitutes about 20% of the total lipid composition. It is essential for the optimal function of numerous enzymes that are involved in mitochondrial energy metabolism (Wikipedia). Cardiolipin biosynthesis occurs mainly in the mitochondria, but there also exists an alternative synthesis route for CDP-diacylglycerol that takes place in the endoplasmic reticulum. This second route may supplement this pathway. All membrane-localized enzymes are coloured dark green in the image. First, dihydroxyacetone phosphate (or glycerone phosphate) from glycolysis is used by the cytosolic enzyme glycerol-3-phosphate dehydrogenase [NAD(+)] to synthesize sn-glycerol 3-phosphate. Second, the mitochondrial outer membrane enzyme glycerol-3-phosphate acyltransferase esterifies an acyl-group to the sn-1 position of sn-glycerol 3-phosphate to form 1-acyl-sn-glycerol 3-phosphate (lysophosphatidic acid or LPA). Third, the enzyme 1-acyl-sn-glycerol-3-phosphate acyltransferase converts LPA into phosphatidic acid (PA or 1,2-diacyl-sn-glycerol 3-phosphate) by esterifying an acyl-group to the sn-2 position of the glycerol backbone. PA is then transferred to the inner mitochondrial membrane to continue cardiolipin synthesis. Fourth, magnesium-dependent phosphatidate cytidylyltransferase catalyzes the conversion of PA into CDP-diacylglycerol. Fifth, CDP-diacylglycerol--glycerol-3-phosphate 3-phosphatidyltransferase synthesizes phosphatidylglycerophosphate (PGP). Sixth, phosphatidylglycerophosphatase and protein-tyrosine phosphatase dephosphorylates PGP to form phosphatidylglycerol (PG). Last, cardiolipin synthase catalyzes the synthesis of cardiolipin by transferring a phosphatidyl group from a second CDP-diacylglycerol to PG. It requires a divalent metal cation cofactor.

Proteins:
Glycerol-3-phosphate dehydrogenase [NAD(+)], cytoplasmic (Gpd1, P13707); Glycerol-3-phosphate dehydrogenase [NAD(+)], cytoplasmic (Gpd1, Q5DTS5); 1-Acyl-sn-glycerol-3-phosphate acyltransferase epsilon (Agpat5, Q9D1E8); 1-acyl-sn-glycerol-3-phosphate acyltransferase epsilon (Agpat5, Q8CGN6); Phosphatidate cytidylyltransferase 2 (Cds2, Q99L43); Phosphatidate cytidylyltransferase 2 (Cds2, Q6NSU1); CDP-diacylglycerol--glycerol-3-phosphate 3-phosphatidyltransferase, mitochondrial (Pgs1, Q8BHF7); CDP-diacylglycerol--glycerol-3-phosphate 3-phosphatidyltransferase, mitochondrial (Pgs1, Q8R4R7); Phosphatidylglycerophosphatase and protein-tyrosine phosphatase 1 (Ptpmt1, Q66GT5); Phosphatidylglycerophosphatase and protein-tyrosine phosphatase 1 (Ptpmt1, Q9D622); Glycerol-3-phosphate acyltransferase; Cardiolipin synthase

Genes in the diagram:
Gpam, Crls1

Metabolites:
CDP-DG(16:0/20:5(5Z,8Z,11Z,14Z,17Z)); CDP-DG(18:2(9Z,12Z)/18:2(9Z,12Z)); Coenzyme A; Cytidine monophosphate; Cytidine triphosphate; Dihydroxyacetone phosphate; Glycerol 3-phosphate; Hydrogen Ion; Linoleoyl-CoA; LysoPA(18:2(9Z,12Z)/0:0); NAD; NADH; PA(18:2(9Z,12Z)/18:2(9Z,12Z)); PG(16:0/16:0); PGP(18:2(9Z,12Z)/18:2(9Z,12Z)); Phosphate; Pyrophosphate; Water

Reactions among these elements:
1. Dihydroxyacetone phosphate + NADH => Glycerol 3-phosphate + NAD; catalyst: Glycerol-3-phosphate dehydrogenase [NAD(+)], cytoplasmic (Gpd1)
2. Linoleoyl-CoA + Glycerol 3-phosphate => Coenzyme A + LysoPA(18:2(9Z,12Z)/0:0); catalyst: Glycerol-3-phosphate acyltransferase (Gpam), glycerol-3-phosphate acyltransferase
3. LysoPA(18:2(9Z,12Z)/0:0) + Linoleoyl-CoA => PA(18:2(9Z,12Z)/18:2(9Z,12Z)) + Coenzyme A; catalyst: 1-Acyl-sn-glycerol-3-phosphate acyltransferase epsilon (Agpat5)
4. Cytidine triphosphate + PA(18:2(9Z,12Z)/18:2(9Z,12Z)) => Pyrophosphate + CDP-DG(18:2(9Z,12Z)/18:2(9Z,12Z)); catalyst: Phosphatidate cytidylyltransferase 2 (Cds2)
5. CDP-DG(18:2(9Z,12Z)/18:2(9Z,12Z)) + Glycerol 3-phosphate => PGP(18:2(9Z,12Z)/18:2(9Z,12Z)) + Cytidine monophosphate; catalyst: CDP-diacylglycerol--glycerol-3-phosphate 3-phosphatidyltransferase, mitochondrial (Pgs1)